A KEGG organism pathway
Organism: Streptococcus agalactiae 2603 (serotype V) (Prokaryotes > Bacteria > Bacilli > Streptococcus) (part 4 of 4)
The steps and any description are KEGG's general ones. This genome's genes are matched to them by orthology.

Further reactions:
* 4-Amino-5-aminomethyl-2-methylpyrimidine <=> 4-Amino-5-hydroxymethyl-2-methylpyrimidine. 4-Amino-5-aminomethyl-2-methylpyrimidine + H2O <=> 4-Amino-5-hydroxymethyl-2-methylpyrimidine + Ammonia (R09993, EC 3.5.99.2). Catalysed by thiaminase (transcriptional activator TenA): SAG0839.
* Thymidine <=> dTMP. ATP + Thymidine <=> ADP + dTMP (R01567, EC 2.7.1.21). Catalysed by thymidine kinase: tdk (SAG1078).
* Thymidine <=> dTMP. dTMP + H2O <=> Thymidine + Orthophosphate (R01569, EC 3.1.3.5). Catalysed by 5'-nucleotidase: SAG1333.
* Biotin <=> Biotinyl-5'-AMP. ATP + Biotin <=> Diphosphate + Biotinyl-5'-AMP (R01074, EC 6.3.4.15). Catalysed by BirA family transcriptional regulator, biotin operon repressor / biotin---[acetyl-CoA-carboxylase] ligase: SAG0830.
* Biotinyl-5'-AMP <=> Holo-[carboxylase]. Biotinyl-5'-AMP + Apo-[carboxylase] <=> AMP + Holo-[carboxylase] (R05145, EC 6.3.4.15). Catalysed by BirA family transcriptional regulator, biotin operon repressor / biotin---[acetyl-CoA-carboxylase] ligase: SAG0830.
* HCO3- <=> CO2. HCO3- + H+ <=> CO2 + H2O (R10092, EC 4.2.1.1). Catalysed by carbonic anhydrase: SAG0111.
* Starch <=> Dextrin. Starch <=> Dextrin + Maltose (R02112, EC 3.2.1.1). Catalysed by alpha-amylase: SAG0708.
* Maltodextrin <=> Maltose. Maltodextrin + H2O <=> Maltose (R11262, EC 3.2.1.1). Catalysed by alpha-amylase: SAG0708.
* Maltose <=> D-Glucose. Amylose + n D-Glucose <=> n Maltose (R05196, EC 2.4.1.25). Catalysed by 4-alpha-glucanotransferase: malQ.
* Tetrahydrobiopterin <=> 7,8-Dihydrobiopterin. Tetrahydrobiopterin + NADP+ <=> 7,8-Dihydrobiopterin + NADPH + H+ (R11765, EC 1.5.1.3). Catalysed by dihydrofolate reductase: folA.
* N-Acetylneuraminate <=> N-Acetyl-D-mannosamine. N-Acetylneuraminate <=> N-Acetyl-D-mannosamine + Pyruvate (R01811, EC 4.1.3.3). Catalysed by N-acetylneuraminate lyase: SAG0039.
* Galactosylceramide <=> GM4. Galactosylceramide + N-Acetylneuraminate <=> GM4 + H2O (R04018, EC 3.2.1.18). Catalysed by sialidase-1: SAG1932.
* Propanoate <=> Propanoyl phosphate. ATP + Propanoate <=> ADP + Propanoyl phosphate (R01353, EC 2.7.2.1). Catalysed by acetate kinase: ackA.
* D-Tagatose 6-phosphate <=> D-Tagatose 1,6-bisphosphate. D-Tagatose 6-phosphate + ATP <=> D-Tagatose 1,6-bisphosphate + ADP (R03236, EC 2.7.1.11, 2.7.1.144). Catalysed by 6-phosphofructokinase 1: pfk; tagatose 6-phosphate kinase: lacC (SAG1929).
* D-Tagatose 1,6-bisphosphate <=> D-Glyceraldehyde 3-phosphate. D-Tagatose 1,6-bisphosphate <=> Glycerone phosphate + D-Glyceraldehyde 3-phosphate (R01069, EC 4.1.2.40). Catalysed by tagatose 1,6-diphosphate aldolase: lacD (SAG1928).
* D-Tagatose 6-phosphate <=> D-Tagatose 1,6-bisphosphate. CTP + D-Tagatose 6-phosphate <=> CDP + D-Tagatose 1,6-bisphosphate (R03237, EC 2.7.1.11). Catalysed by 6-phosphofructokinase 1: pfk.
* D-Tagatose 6-phosphate <=> D-Tagatose 1,6-bisphosphate. UTP + D-Tagatose 6-phosphate <=> UDP + D-Tagatose 1,6-bisphosphate (R03238, EC 2.7.1.11). Catalysed by 6-phosphofructokinase 1: pfk.
* D-Tagatose 6-phosphate <=> D-Tagatose 1,6-bisphosphate. ITP + D-Tagatose 6-phosphate <=> IDP + D-Tagatose 1,6-bisphosphate (R03239, EC 2.7.1.11). Catalysed by 6-phosphofructokinase 1: pfk.
* myo-Inositol 4-phosphate <=> myo-Inositol. myo-Inositol 4-phosphate + H2O <=> myo-Inositol + Orthophosphate (R01186, EC 3.1.3.25). Catalysed by myo-inositol-1(or 4)-monophosphatase: SAG0994.
* Glycerone <=> Glycerone phosphate. Phosphoenolpyruvate + Glycerone <=> Pyruvate + Glycerone phosphate (R01012, EC 2.7.1.121). Catalysed by phosphoenolpyruvate---glycerone phosphotransferase subunit DhaK: SAG1650; phosphoenolpyruvate---glycerone phosphotransferase subunit DhaL: SAG1651; phosphoenolpyruvate---glycerone phosphotransferase subunit DhaM: SAG1652.
* Glycerone <=> Glycerol. Glycerol + NAD+ <=> Glycerone + NADH + H+ (R01034, EC 1.1.1.6). Catalysed by glycerol dehydrogenase: gldA (SAG0333).
* 3,4-Dihydroxymandelaldehyde <=> 3,4-Dihydroxyphenylethyleneglycol. 3,4-Dihydroxyphenylethyleneglycol + NAD+ <=> 3,4-Dihydroxymandelaldehyde + NADH + H+ (R04880, EC 1.1.1.1). Catalysed by acetaldehyde dehydrogenase / alcohol dehydrogenase: adhE; alcohol dehydrogenase, propanol-preferring: adhP.
* 3'-Phosphoadenylyl sulfate <=> Adenylyl sulfate. 3'-Phosphoadenylyl sulfate + H2O <=> Adenylyl sulfate + Orthophosphate (R00508, EC 3.1.3.7). Catalysed by bifunctional oligoribonuclease and PAP phosphatase NrnA: SAG0537.
* Galactitol <=> Galactitol 1-phosphate. Galactitol + Protein N(pi)-phospho-L-histidine <=> Galactitol 1-phosphate + Protein histidine (R05570, EC 2.7.1.200). Catalysed by galactitol PTS system EIIC component: SAG1805.
* D-Galactose 6-phosphate <=> D-Tagatose 6-phosphate (R03240, EC 5.3.1.26). Catalysed by galactose-6-phosphate isomerase: lacB (SAG1930), lacA (SAG1931).
* Raffinose <=> Melibiose. Raffinose + H2O <=> Melibiose + D-Fructose (R02410, EC 3.2.1.26). Catalysed by beta-fructofuranosidase: scrB.
* Stachyose <=> D-Gal alpha 1->6D-Gal alpha 1->6D-Glucose. Stachyose + H2O <=> D-Gal alpha 1->6D-Gal alpha 1->6D-Glucose + D-Fructose (R03635, EC 3.2.1.26). Catalysed by beta-fructofuranosidase: scrB.
* sn-Glycerol 3-phosphate <=> Glycerone phosphate. sn-Glycerol 3-phosphate + NAD+ <=> Glycerone phosphate + NADH + H+ (R00842, EC 1.1.1.94). Catalysed by glycerol-3-phosphate dehydrogenase (NAD(P)+): gpsA (SAG0407).
* sn-Glycerol 3-phosphate <=> Glycerone phosphate. sn-Glycerol 3-phosphate + NADP+ <=> Glycerone phosphate + NADPH + H+ (R00844, EC 1.1.1.94). Catalysed by glycerol-3-phosphate dehydrogenase (NAD(P)+): gpsA.
* sn-Glycerol 3-phosphate <=> Glycerone phosphate. sn-Glycerol 3-phosphate + Oxygen <=> Glycerone phosphate + Hydrogen peroxide (R00846, EC 1.1.3.21). Catalysed by alpha-glycerophosphate oxidase: SAG0274.
* sn-Glycerol 3-phosphate <=> Glycerol. ATP + Glycerol <=> ADP + sn-Glycerol 3-phosphate (R00847, EC 2.7.1.30). Catalysed by glycerol kinase: glpK (SAG0273).
* sn-Glycerol 3-phosphate <=> 1-Acyl-sn-glycerol 3-phosphate. Acyl phosphate + sn-Glycerol 3-phosphate <=> 1-Acyl-sn-glycerol 3-phosphate + Orthophosphate (R12241, EC 2.3.1.275). Catalysed by acyl phosphate:glycerol-3-phosphate acyltransferase: SAG1155.
* 1,2-Diacyl-sn-glycerol <=> Phosphatidate. ATP + 1,2-Diacyl-sn-glycerol <=> ADP + Phosphatidate (R02240, EC 2.7.1.107). Catalysed by diacylglycerol kinase (ATP): SAG0851.
* Diglucosyldiacylglycerol <=> Glycerophosphoglycoglycerolipid. Phosphatidylglycerol + Diglucosyldiacylglycerol <=> 1,2-Diacyl-sn-glycerol + Glycerophosphoglycoglycerolipid (R05081, EC 2.7.8.20). Catalysed by lipoteichoic acid synthase: SAG1381.
* 1,2-Diacyl-sn-glycerol <=> 1,2-Diacyl-3-alpha-D-glucosyl-sn-glycerol. UDP-glucose + 1,2-Diacyl-sn-glycerol <=> UDP + 1,2-Diacyl-3-alpha-D-glucosyl-sn-glycerol (R10850, EC 2.4.1.337). Catalysed by 1,2-diacylglycerol 3-alpha-glucosyltransferase: SAG0710.
* 1,2-Diacyl-3-alpha-D-glucosyl-sn-glycerol <=> alpha-Kojibiosyldiacylglycerol. UDP-glucose + 1,2-Diacyl-3-alpha-D-glucosyl-sn-glycerol <=> UDP + alpha-Kojibiosyldiacylglycerol (R05164, EC 2.4.1.208). Catalysed by 1,2-diacylglycerol-3-alpha-glucose alpha-1,2-glucosyltransferase: SAG0709.
* alpha-Kojibiosyldiacylglycerol <=> Glycerophosphoglycoglycerolipid. Phosphatidylglycerol + alpha-Kojibiosyldiacylglycerol <=> 1,2-Diacyl-sn-glycerol + Glycerophosphoglycoglycerolipid (R10849, EC 2.7.8.20). Catalysed by lipoteichoic acid synthase: SAG1381.
* N-Acetyl-D-glucosamine 6-phosphate <=> D-Glucosamine 6-phosphate. N-Acetyl-D-glucosamine 6-phosphate + H2O <=> D-Glucosamine 6-phosphate + Acetate (R02059, EC 3.5.1.25). Catalysed by N-acetylglucosamine-6-phosphate deacetylase: nagA (SAG0266).
* N-Acetyl-D-glucosamine 6-phosphate <=> N-Acetyl-D-mannosamine 6-phosphate (R02087, EC 5.1.3.9). Catalysed by N-acylglucosamine-6-phosphate 2-epimerase: SAG0033.
* CDP-diacylglycerol <=> Phosphatidylglycerophosphate. CDP-diacylglycerol + sn-Glycerol 3-phosphate <=> CMP + Phosphatidylglycerophosphate (R01801, EC 2.7.8.5). Catalysed by CDP-diacylglycerol---glycerol-3-phosphate 3-phosphatidyltransferase: pgsA (SAG2152).
* Phosphatidylglycerophosphate <=> Phosphatidylglycerol. Phosphatidylglycerophosphate + H2O <=> Phosphatidylglycerol + Orthophosphate (R02029, EC 3.1.3.27). Catalysed by phosphatidylglycerophosphatase: SAG1665; phosphatidylglycerophosphatase B: SAG1718.
* Cardiolipin <=> Phosphatidylglycerol. 2 Phosphatidylglycerol <=> Cardiolipin + Glycerol (R07390, EC 2.7.8.-). Catalysed by cardiolipin synthase A/B: cls (SAG1054).
* D-Glucose 6-phosphate <=> D-Glucose. ATP + D-Glucose <=> ADP + D-Glucose 6-phosphate (R00299, EC 2.7.1.2). Catalysed by glucokinase: glk.
* D-Glucose 6-phosphate <=> D-Fructose 6-phosphate (R00771, EC 5.3.1.9). Catalysed by glucose-6-phosphate isomerase: pgi.
* Cys-Gly <=> Glycine + L-Cysteine. Cys-Gly + H2O <=> L-Cysteine + Glycine (R00899, EC 3.4.11.2). Catalysed by aminopeptidase N: pepN (SAG0986).
* R-S-Cysteinylglycine <=> S-Substituted L-cysteine. R-S-Cysteinylglycine + H2O <=> S-Substituted L-cysteine + Glycine (R04951, EC 3.4.11.2). Catalysed by aminopeptidase N: pepN.
* Glutathione disulfide <=> Glutathione. 2 Glutathione + NADP+ <=> Glutathione disulfide + NADPH + H+ (R00115, EC 1.8.1.7). Catalysed by glutathione reductase (NADPH): gor (SAG1375).
* 4-Hydroxy-2-oxoglutarate <=> Glyoxylate. 4-Hydroxy-2-oxoglutarate <=> Pyruvate + Glyoxylate (R00470, EC 4.1.3.42). Catalysed by 2-dehydro-3-deoxyphosphogluconate aldolase / (4S)-4-hydroxy-2-oxoglutarate aldolase: eda-1, eda-2.
* L-Asparagine <=> L-Aspartate. ATP + L-Aspartate + Ammonia <=> AMP + Diphosphate + L-Asparagine (R00483, EC 6.3.1.1). Catalysed by aspartate--ammonia ligase: asnA (SAG0450).
* L-Asparagine <=> L-Aspartate. L-Asparagine + H2O <=> L-Aspartate + Ammonia (R00485, EC 3.5.1.1). Catalysed by L-asparaginase: SAG1679.
* ITP <=> IMP. ITP + H2O <=> IMP + Diphosphate (R00720, EC 3.6.1.66). Catalysed by XTP/dITP diphosphohydrolase: SAG1599.
* ITP <=> IDP. ATP + IDP <=> ADP + ITP (R00722, EC 2.7.4.6). Catalysed by nucleoside-diphosphate kinase: ndk.
* Ethanol <=> Acetaldehyde. Ethanol + NAD+ <=> Acetaldehyde + NADH + H+ (R00754, EC 1.1.1.1). Catalysed by acetaldehyde dehydrogenase / alcohol dehydrogenase: adhE; alcohol dehydrogenase, propanol-preferring: adhP.
* D-Ribose <=> D-Ribose 5-phosphate. ATP + D-Ribose <=> ADP + D-Ribose 5-phosphate (R01051, EC 2.7.1.15). Catalysed by ribokinase: rbsK (SAG0118).
* ADP-ribose <=> D-Ribose 5-phosphate. ADP-ribose + H2O <=> AMP + D-Ribose 5-phosphate (R01054, EC 3.6.1.13, 3.6.1.-). Catalysed by ADP-ribose diphosphatase: SAG1537.
* Butanal <=> Butanoyl-CoA. Butanal + CoA + NAD+ <=> Butanoyl-CoA + NADH + H+ (R01172, EC 1.2.1.10). Catalysed by acetaldehyde dehydrogenase / alcohol dehydrogenase: adhE.
* L-Asparagine <=> 2-Oxosuccinamate. L-Asparagine + 2-Oxo acid <=> 2-Oxosuccinamate + L-Amino acid (R01346, EC 2.6.1.14). Catalysed by asparagine---oxo-acid transaminase: aspC (SAG0525).
* Deoxycytidine <=> dCMP. dCMP + H2O <=> Deoxycytidine + Orthophosphate (R01664, EC 3.1.3.5). Catalysed by 5'-nucleotidase: SAG1333.
* (R)-S-Lactoylglutathione <=> (R)-Lactate. (R)-S-Lactoylglutathione + H2O <=> Glutathione + (R)-Lactate (R01736, EC 3.1.2.6). Catalysed by hydroxyacylglutathione hydrolase: SAG0522.
* (S)-Lactaldehyde <=> Methylglyoxal. (S)-Lactaldehyde + NAD+ <=> Methylglyoxal + NADH + H+ (R10715, EC 1.1.1.6). Catalysed by glycerol dehydrogenase: gldA.
* Nicotinamide-beta-riboside <=> Nicotinamide. Nicotinamide-beta-riboside + Orthophosphate <=> Nicotinamide + alpha-D-Ribose 1-phosphate (R02294, EC 2.4.2.1). Catalysed by purine-nucleoside phosphorylase: deoD-2; purine-nucleoside phosphorylase: deoD-1.
* Nicotinamide-beta-riboside <=> Nicotinamide D-ribonucleotide. Nicotinamide D-ribonucleotide + H2O <=> Nicotinamide-beta-riboside + Orthophosphate (R02323, EC 3.1.3.5). Catalysed by 5'-nucleotidase: SAG1333.
* Nicotinamide D-ribonucleotide <=> NAD+. ATP + Nicotinamide D-ribonucleotide <=> Diphosphate + NAD+ (R00137, EC 2.7.7.18). Catalysed by nicotinate-nucleotide adenylyltransferase: SAG1662.
* Deoxycytidine <=> Deoxyuridine. Deoxycytidine + H2O <=> Deoxyuridine + Ammonia (R02485, EC 3.5.4.5). Catalysed by cytidine deaminase: cdd.
* Deoxyuridine <=> dUMP. ATP + Deoxyuridine <=> ADP + dUMP (R02099, EC 2.7.1.21). Catalysed by thymidine kinase: tdk.
* Deoxyuridine <=> dUMP. dUMP + H2O <=> Deoxyuridine + Orthophosphate (R02102, EC 3.1.3.5). Catalysed by 5'-nucleotidase: SAG1333.
* Deoxyuridine <=> Uracil. Deoxyuridine + Orthophosphate <=> Uracil + 2-Deoxy-D-ribose 1-phosphate (R02484, EC 2.4.2.3, 2.4.2.1). Catalysed by uridine phosphorylase: udp; purine-nucleoside phosphorylase: deoD-2; purine-nucleoside phosphorylase: deoD-1.
* (R)-S-Lactoylglutathione <=> Methylglyoxal. (R)-S-Lactoylglutathione <=> Glutathione + Methylglyoxal (R02530, EC 4.4.1.5). Catalysed by lactoylglutathione lyase: gloA (SAG1478), SAG1541.
* beta-D-Fructose 6-phosphate <=> alpha-D-Glucose 6-phosphate. alpha-D-Glucose 6-phosphate <=> beta-D-Fructose 6-phosphate (R02740, EC 5.3.1.9). Catalysed by glucose-6-phosphate isomerase: pgi.
* 2-Deoxy-D-ribose 1-phosphate <=> 2-Deoxy-D-ribose 5-phosphate (R02749, EC 5.4.2.7). Catalysed by phosphopentomutase: deoB-1, deoB-2.
* 2-Deoxy-D-ribose 5-phosphate <=> D-Glyceraldehyde 3-phosphate. 2-Deoxy-D-ribose 5-phosphate <=> D-Glyceraldehyde 3-phosphate + Acetaldehyde (R01066, EC 4.1.2.4). Catalysed by deoxyribose-phosphate aldolase: deoC (SAG2070).
* 2-Deoxy-D-ribose 5-phosphate <=> Deoxyribose. 2-Deoxy-D-ribose 5-phosphate + ADP <=> Deoxyribose + ATP (R02750, EC 2.7.1.15). Catalysed by ribokinase: rbsK.
* 3-Oxoacyl-[acyl-carrier protein] <=> (3R)-3-Hydroxyacyl-[acyl-carrier protein]. (3R)-3-Hydroxyacyl-[acyl-carrier protein] + NADP+ <=> 3-Oxoacyl-[acyl-carrier protein] + NADPH + H+ (R02767, EC 1.1.1.100). Catalysed by 3-oxoacyl-[acyl-carrier protein] reductase: fabG, SAG1544.
* (3R)-3-Hydroxyacyl-[acyl-carrier protein] <=> trans-2,3-Dehydroacyl-[acyl-carrier protein]. (3R)-3-Hydroxyacyl-[acyl-carrier protein] <=> trans-2,3-Dehydroacyl-[acyl-carrier protein] + H2O (R10208, EC 4.2.1.59). Catalysed by 3-hydroxyacyl-[acyl-carrier-protein] dehydratase: fabZ, SAG0666.
* UDP-N-acetylmuramoyl-L-alanine <=> UDP-N-acetylmuramoyl-L-alanyl-D-glutamate. ATP + UDP-N-acetylmuramoyl-L-alanine + D-Glutamate <=> ADP + Orthophosphate + UDP-N-acetylmuramoyl-L-alanyl-D-glutamate (R02783, EC 6.3.2.9). Catalysed by UDP-N-acetylmuramoylalanine--D-glutamate ligase: murD (SAG0475).
* UDP-N-acetylmuramoyl-L-alanyl-D-glutamate <=> UDP-N-acetylmuramoyl-L-alanyl-gamma-D-glutamyl-L-lysine. ATP + UDP-N-acetylmuramoyl-L-alanyl-D-glutamate + L-Lysine <=> ADP + Orthophosphate + UDP-N-acetylmuramoyl-L-alanyl-gamma-D-glutamyl-L-lysine (R02786, EC 6.3.2.7). Catalysed by UDP-N-acetylmuramoyl-L-alanyl-D-glutamate-L-lysine ligase: murE (SAG1391).
* UDP-N-acetylmuramoyl-L-alanyl-gamma-D-glutamyl-L-lysine <=> UDPMurNAc(oyl-L-Ala-D-gamma-Glu-L-Lys-D-Ala-D-Ala). ATP + UDP-N-acetylmuramoyl-L-alanyl-gamma-D-glutamyl-L-lysine + D-Alanyl-D-alanine <=> ADP + Orthophosphate + UDPMurNAc(oyl-L-Ala-D-gamma-Glu-L-Lys-D-Ala-D-Ala) (R04573, EC 6.3.2.10). Catalysed by UDP-N-acetylmuramoyl-tripeptide--D-alanyl-D-alanine ligase: murF.
* UDPMurNAc(oyl-L-Ala-D-gamma-Glu-L-Lys-D-Ala-D-Ala) <=> MurAc(oyl-L-Ala-D-gamma-Glu-L-Lys-D-Ala-D-Ala)-diphospho-undecaprenol. UDPMurNAc(oyl-L-Ala-D-gamma-Glu-L-Lys-D-Ala-D-Ala) + di-trans,poly-cis-Undecaprenyl phosphate <=> UMP + MurAc(oyl-L-Ala-D-gamma-Glu-L-Lys-D-Ala-D-Ala)-diphospho-undecaprenol (R05629, EC 2.7.8.13). Catalysed by phospho-N-acetylmuramoyl-pentapeptide-transferase: mraY.
* MurAc(oyl-L-Ala-D-gamma-Glu-L-Lys-D-Ala-D-Ala)-diphospho-undecaprenol <=> Undecaprenyl-diphospho-N-acetylmuramoyl-(N-acetylglucosamine)-L-alanyl-gamma-D-glutamyl-L-lysyl-D-alanyl-D-alanine. MurAc(oyl-L-Ala-D-gamma-Glu-L-Lys-D-Ala-D-Ala)-diphospho-undecaprenol + UDP-N-acetyl-alpha-D-glucosamine <=> Undecaprenyl-diphospho-N-acetylmuramoyl-(N-acetylglucosamine)-L-alanyl-gamma-D-glutamyl-L-lysyl-D-alanyl-D-alanine + UDP (R05662, EC 2.4.1.227). Catalysed by UDP-N-acetylglucosamine--N-acetylmuramyl-(pentapeptide) pyrophosphoryl-undecaprenol N-acetylglucosamine transferase: murG.
* Undecaprenyl-diphospho-N-acetylmuramoyl-(N-acetylglucosamine)-L-alanyl-gamma-D-glutamyl-L-lysyl-D-alanyl-D-alanine <=> Undecaprenyl-diphospho-N-acetylmuramoyl-(N-acetylglucosamine)-L-alanyl-D-isoglutaminyl-L-lysyl-D-alanyl-D-alanine. ATP + Undecaprenyl-diphospho-N-acetylmuramoyl-(N-acetylglucosamine)-L-alanyl-gamma-D-glutamyl-L-lysyl-D-alanyl-D-alanine + Ammonia <=> ADP + Orthophosphate + Undecaprenyl-diphospho-N-acetylmuramoyl-(N-acetylglucosamine)-L-alanyl-D-isoglutaminyl-L-lysyl-D-alanyl-D-alanine (R05030, EC 6.3.5.13). Catalysed by lipid II isoglutaminyl synthase (glutamine-hydrolysing): SAG0883; lipid II isoglutaminyl synthase (glutamine-hydrolysing): SAG0884.
* Undecaprenyl-diphospho-N-acetylmuramoyl-(N-acetylglucosamine)-L-alanyl-gamma-D-glutamyl-L-lysyl-D-alanyl-D-alanine <=> Undecaprenyl-diphospho-N-acetylmuramoyl-(N-acetylglucosamine)-L-alanyl-gamma-D-glutamyl-L-lysyl-(L-alanyl)-D-alanyl-D-alanine. L-Alanyl-tRNA + Undecaprenyl-diphospho-N-acetylmuramoyl-(N-acetylglucosamine)-L-alanyl-gamma-D-glutamyl-L-lysyl-D-alanyl-D-alanine <=> tRNA(Ala) + Undecaprenyl-diphospho-N-acetylmuramoyl-(N-acetylglucosamine)-L-alanyl-gamma-D-glutamyl-L-lysyl-(L-alanyl)-D-alanyl-D-alanine (R08779, EC 2.3.2.10). Catalysed by serine/alanine adding enzyme: fibA (SAG0509), SAG0510.
* Undecaprenyl-diphospho-N-acetylmuramoyl-(N-acetylglucosamine)-L-alanyl-gamma-D-glutamyl-L-lysyl-(L-alanyl)-D-alanyl-D-alanine <=> Undecaprenyl-diphospho-N-acetylmuramoyl-(N-acetylglucosamine)-L-alanyl-gamma-D-glutamyl-L-lysyl-(L-alanyl-L-alanyl)-D-alanyl-D-alanine. L-Alanyl-tRNA + Undecaprenyl-diphospho-N-acetylmuramoyl-(N-acetylglucosamine)-L-alanyl-gamma-D-glutamyl-L-lysyl-(L-alanyl)-D-alanyl-D-alanine <=> tRNA(Ala) + Undecaprenyl-diphospho-N-acetylmuramoyl-(N-acetylglucosamine)-L-alanyl-gamma-D-glutamyl-L-lysyl-(L-alanyl-L-alanyl)-D-alanyl-D-alanine (R08780, EC 2.3.2.-). Catalysed by alanine adding enzyme: fibB (SAG0508), SAG1349.
* XTP <=> Xanthosine 5'-phosphate. XTP + H2O <=> Xanthosine 5'-phosphate + Diphosphate (R02720, EC 3.6.1.66). Catalysed by XTP/dITP diphosphohydrolase: SAG1599.
* Pantetheine <=> Pantetheine 4'-phosphate. ATP + Pantetheine <=> ADP + Pantetheine 4'-phosphate (R02971, EC 2.7.1.33). Catalysed by type I pantothenate kinase: coaA.
* 3-Mercaptolactate <=> Mercaptopyruvate. 3-Mercaptolactate + NAD+ <=> Mercaptopyruvate + NADH + H+ (R03104, EC 1.1.1.27). Catalysed by L-lactate dehydrogenase: SAG0128, ldh.
* UDP-N-acetylmuramoyl-L-alanine <=> UDP-N-acetylmuramate. ATP + UDP-N-acetylmuramate + L-Alanine <=> ADP + Orthophosphate + UDP-N-acetylmuramoyl-L-alanine (R03193, EC 6.3.2.8). Catalysed by UDP-N-acetylmuramate--alanine ligase: murC (SAG1615).
* 2-Carboxy-2,5-dihydro-5-oxofuran-2-acetate <=> 2-Oxo-2,3-dihydrofuran-5-acetate. 2-Carboxy-2,5-dihydro-5-oxofuran-2-acetate <=> 2-Oxo-2,3-dihydrofuran-5-acetate + CO2 (R03470, EC 4.1.1.44). Catalysed by 4-carboxymuconolactone decarboxylase: SAG0425.
* 2',3'-Cyclic AMP <=> 3'-AMP. 2',3'-Cyclic AMP + H2O <=> 3'-AMP (R03537, EC 3.1.4.16). Catalysed by 2',3'-cyclic-nucleotide 2'-phosphodiesterase / 3'-nucleotidase: cpdB (SAG1941).
* 3'-AMP <=> Adenosine. 3'-AMP + H2O <=> Adenosine + Orthophosphate (R01562, EC 3.1.3.6). Catalysed by 2',3'-cyclic-nucleotide 2'-phosphodiesterase / 3'-nucleotidase: cpdB.
* 2',3'-Cyclic UMP <=> 3'-UMP. 2',3'-Cyclic UMP + H2O <=> 3'-UMP (R03538, EC 3.1.4.16). Catalysed by 2',3'-cyclic-nucleotide 2'-phosphodiesterase / 3'-nucleotidase: cpdB.
* 3'-UMP <=> Uridine. 3'-UMP + H2O <=> Uridine + Orthophosphate (R01877, EC 3.1.3.6). Catalysed by 2',3'-cyclic-nucleotide 2'-phosphodiesterase / 3'-nucleotidase: cpdB.
* Carbamate <=> Carbamoyl phosphate. ATP + Carbamate <=> ADP + Carbamoyl phosphate (R01395, EC 2.7.2.2, 6.3.5.5). Catalysed by carbamate kinase: arcC-1, arcC-2; carbamoyl-phosphate synthase large subunit: carB, SAG1362; carbamoyl-phosphate synthase small subunit: carA-1, carA-2.
* L-Selenocysteine <=> L-Alanine + Hydrogen selenide. L-Selenocysteine + Reduced acceptor <=> Hydrogen selenide + L-Alanine + Acceptor (R03599, EC 4.4.1.16). Catalysed by cysteine desulfurase / selenocysteine lyase: csdB (SAG0143).
* Glutaminyl-tRNA <=> L-Glutamyl-tRNA(Gln). Glutaminyl-tRNA + L-Glutamate + Orthophosphate + ADP <=> L-Glutamyl-tRNA(Gln) + L-Glutamine + ATP + H2O (R03905, EC 6.3.5.7). Catalysed by aspartyl-tRNA(Asn)/glutamyl-tRNA(Gln) amidotransferase subunit A: gatA (SAG1668); aspartyl-tRNA(Asn)/glutamyl-tRNA(Gln) amidotransferase subunit B: gatB (SAG1667); aspartyl-tRNA(Asn)/glutamyl-tRNA(Gln) amidotransferase subunit C: gatC (SAG1669).
* L-Glutamyl-tRNA(Gln) <=> L-Glutamate. ATP + L-Glutamate + tRNA(Gln) <=> AMP + Diphosphate + L-Glutamyl-tRNA(Gln) (R03651, EC 6.1.1.24). Catalysed by nondiscriminating glutamyl-tRNA synthetase: gltX.
* 2',3'-Cyclic CMP <=> 3'-CMP. 2',3'-Cyclic CMP + H2O <=> 3'-CMP (R03929, EC 3.1.4.16). Catalysed by 2',3'-cyclic-nucleotide 2'-phosphodiesterase / 3'-nucleotidase: cpdB.
* 3'-CMP <=> Cytidine. 3'-CMP + H2O <=> Cytidine + Orthophosphate (R02370, EC 3.1.3.6). Catalysed by 2',3'-cyclic-nucleotide 2'-phosphodiesterase / 3'-nucleotidase: cpdB.
* (2S,3S)-3-Hydroxy-2-methylbutanoyl-CoA <=> 2-Methylacetoacetyl-CoA. (2S,3S)-3-Hydroxy-2-methylbutanoyl-CoA + NAD+ <=> 2-Methylacetoacetyl-CoA + NADH + H+ (R04203, EC 1.1.1.35). Catalysed by 3-hydroxyacyl-CoA dehydrogenase: SAG1673.
* GM3 <=> Lactosylceramide. Lactosylceramide + N-Acetylneuraminate <=> GM3 + H2O (R03491, EC 3.2.1.18). Catalysed by sialidase-1: SAG1932.
* L-Selenocystathionine <=> Selenohomocysteine. L-Selenocystathionine + H2O <=> Selenohomocysteine + Ammonia + Pyruvate (R04941, EC 4.4.1.13). Catalysed by cysteine-S-conjugate beta-lyase: SAG1587.
* Selenohomocysteine <=> L-Selenomethionine. Selenohomocysteine + 5-Methyltetrahydropteroyltri-L-glutamate <=> L-Selenomethionine + Tetrahydropteroyltri-L-glutamate (R09365, EC 2.1.1.13, 2.1.1.14). Catalysed by 5-methyltetrahydropteroyltriglutamate--homocysteine methyltransferase: metE; methionine synthase / methylenetetrahydrofolate reductase (NADH): SAG2048.
* L-Selenomethionine <=> Selenomethionyl-tRNA(Met). ATP + L-Selenomethionine + tRNA(Met) <=> AMP + Diphosphate + Selenomethionyl-tRNA(Met) (R04773, EC 6.1.1.10). Catalysed by methionyl-tRNA synthetase: metG (SAG1557).
* D-Urobilinogen <=> Bilirubin beta-diglucuronide. Bilirubin beta-diglucuronide + 2 H2O + 3 Reduced acceptor <=> D-Urobilinogen + 2 D-Glucuronate + 3 Acceptor (R04979, EC 3.2.1.31). Catalysed by beta-glucuronidase: SAG0698.
* 2',3'-Cyclic GMP <=> Guanosine 3'-phosphate. 2',3'-Cyclic GMP + H2O <=> Guanosine 3'-phosphate (R05135, EC 3.1.4.16). Catalysed by 2',3'-cyclic-nucleotide 2'-phosphodiesterase / 3'-nucleotidase: cpdB.
* Guanosine 3'-phosphate <=> Guanosine. Guanosine 3'-phosphate + H2O <=> Guanosine + Orthophosphate (R02148, EC 3.1.3.6). Catalysed by 2',3'-cyclic-nucleotide 2'-phosphodiesterase / 3'-nucleotidase: cpdB.
* trans-3-Chloroallyl aldehyde <=> trans-3-Chloro-2-propene-1-ol. trans-3-Chloro-2-propene-1-ol + NAD+ <=> trans-3-Chloroallyl aldehyde + NADH + H+ (R05233, EC 1.1.1.1). Catalysed by acetaldehyde dehydrogenase / alcohol dehydrogenase: adhE; alcohol dehydrogenase, propanol-preferring: adhP.
* cis-3-Chloroallyl aldehyde <=> cis-3-Chloro-2-propene-1-ol. cis-3-Chloro-2-propene-1-ol + NAD+ <=> cis-3-Chloroallyl aldehyde + NADH + H+ (R05234, EC 1.1.1.1). Catalysed by acetaldehyde dehydrogenase / alcohol dehydrogenase: adhE; alcohol dehydrogenase, propanol-preferring: adhP.
* 4-Chlorocatechol <=> 5-Chloro-2-hydroxymuconic semialdehyde. 4-Chlorocatechol + Oxygen <=> 5-Chloro-2-hydroxymuconic semialdehyde (R05406, EC 1.13.11.2). Catalysed by catechol 2,3-dioxygenase: SAG2080.
* L-Allothreonine <=> Glycine. L-Allothreonine <=> Glycine + Acetaldehyde (R06171, EC 4.1.2.48). Catalysed by threonine aldolase: SAG1756.
* (R)-Lipoate <=> Lipoyl-AMP. ATP + (R)-Lipoate <=> Diphosphate + Lipoyl-AMP (R07770, EC 6.3.1.20). Catalysed by lipoate---protein ligase: lplA-1, lplA-2.
* N-Acetyl-D-galactosamine <=> N-Acetyl-D-galactosamine 6-phosphate. N-Acetyl-D-galactosamine + Protein N(pi)-phospho-L-histidine <=> N-Acetyl-D-galactosamine 6-phosphate + Protein histidine (R08366, EC 2.7.1.-). Catalysed by N-acetylgalactosamine PTS system EIIA component: SAG1902; N-acetylgalactosamine PTS system EIIB component: SAG1900; N-acetylgalactosamine PTS system EIIC component: SAG1899; N-acetylgalactosamine PTS system EIID component: SAG1898.
* D-Galactosamine <=> D-Galactosamine 6-phosphate. D-Galactosamine + Protein N(pi)-phospho-L-histidine <=> D-Galactosamine 6-phosphate + Protein histidine (R08367, EC 2.7.1.-). Catalysed by N-acetylgalactosamine PTS system EIIA component: SAG1902.
* scyllo-Inositol <=> 2,4,6/3,5-Pentahydroxycyclohexanone. scyllo-Inositol + NADP+ <=> 2,4,6/3,5-Pentahydroxycyclohexanone + NADPH + H+ (R09954, EC 1.1.1.-). Catalysed by scyllo-inositol 2-dehydrogenase (NADP+): SAG1542.
* Maltose 6'-phosphate <=> Maltose. Maltose 6'-phosphate + H2O <=> Maltose + Orthophosphate (R10486, EC 3.1.3.90). Catalysed by maltose 6'-phosphate phosphatase: SAG1958.
* Propan-2-ol <=> Acetone. Propan-2-ol + NAD+ <=> Acetone + NADH + H+ (R10703, EC 1.1.1.-). Catalysed by alcohol dehydrogenase: adh (SAG1637).
* Propane-1,2-diol <=> Hydroxyacetone. Propane-1,2-diol + NAD+ <=> Hydroxyacetone + NADH + H+ (R10717, EC 1.1.1.6). Catalysed by glycerol dehydrogenase: gldA.
* L-Allothreonine <=> L-2-Amino-3-oxobutanoic acid. L-Allothreonine + NADP+ <=> L-2-Amino-3-oxobutanoic acid + NADPH + H+ (R10851, EC 1.1.1.381). Catalysed by 3-hydroxy acid dehydrogenase / malonic semialdehyde reductase: SAG1091.
* (S)-2-Aminobutanoate <=> 2-Oxobutanoate. (S)-2-Aminobutanoate + 2-Oxoglutarate <=> 2-Oxobutanoate + L-Glutamate (R10991, EC 2.6.1.42). Catalysed by branched-chain amino acid aminotransferase: ilvE.
* (S)-2-Aminobutanoate <=> gamma-L-Glutamyl-L-2-aminobutyrate. ATP + L-Glutamate + (S)-2-Aminobutanoate <=> ADP + Orthophosphate + gamma-L-Glutamyl-L-2-aminobutyrate (R10993, EC 6.3.2.2). Catalysed by glutamate---cysteine ligase: SAG1821.
* (R)-Lipoate <=> Enzyme N6-(lipoyl)lysine. ATP + (R)-Lipoate + [Lipoyl-carrier protein]-L-lysine <=> Protein N6-(lipoyl)lysine + AMP + Diphosphate (R11143, EC 6.3.1.20). Catalysed by lipoate---protein ligase: lplA-1, lplA-2.
* Acyl-[acyl-carrier protein] <=> Acyl phosphate. Acyl-[acyl-carrier protein] + Orthophosphate <=> Acyl phosphate + Acyl-carrier protein (R12240, EC 2.3.1.274). Catalysed by phosphate acyltransferase: plsX (SAG0022).
* (R)-Lipoate <=> Lipoylprotein. ATP + (R)-Lipoate + Glycine cleavage system H <=> Lipoylprotein + AMP + Diphosphate (R12433, EC 6.3.1.20). Catalysed by lipoate---protein ligase: lplA-1, lplA-2.
* Dihydrolipoate <=> Dihydrolipoyl-AMP. ATP + Dihydrolipoate <=> Dihydrolipoyl-AMP + Diphosphate (R12434). Catalysed by lipoate---protein ligase: lplA-1, lplA-2.
* Acyl-[acyl-carrier protein] + Malonyl-[acyl-carrier protein] <=> 3-Oxoacyl-[acyl-carrier protein] + CO2 + Acyl-carrier protein (R02768, EC 2.3.1.179). Catalysed by 3-oxoacyl-[acyl-carrier-protein] synthase II: fabF.

Other genes on the map:
* SAG0765: penicillin-binding protein 2b [K00687]
* atpB (SAG0858): ATP synthase F0, A subunit [K02108]
* atpF (SAG0859): ATP synthase F0, B subunit [K02109]
* atpE (SAG0857): ATP synthase F0, C subunit [K02110]
* atpA (SAG0861): ATP synthase F1, alpha subunit [K02111; EC 7.1.2.2, 7.2.2.1]
* atpD (SAG0863): ATP synthase F1, beta subunit [K02112; EC 7.1.2.2, 7.2.2.1]
* atpH (SAG0860): ATP synthase F1, delta subunit [K02113]
* atpC (SAG0864): ATP synthase F1, epsilon subunit [K02114]
* atpG (SAG0862): ATP synthase F1, gamma subunit [K02115]
* nagB (SAG0799): glucosamine-6-phosphate isomerase [K02564; EC 3.5.99.6]
* SAG0159: penicillin-binding protein 1B, putative [K03693]
* SAG1743: pyridine nucleotide-disulphide oxidoreductase family protein [K03885; EC 1.6.5.9]
* pbp1A (SAG0298): penicillin-binding protein 1A [K05366; EC 2.4.99.28, 3.4.16.4]
* SAG0147: D-alanyl-D-alanine carboxypeptidase family protein [K07258; EC 3.4.16.4]
* SAG0093: D-alanyl-D-alanine carboxypeptidase family protein [K07260; EC 3.4.17.14]
* SAG1350: surface antigen-related protein [K07260; EC 3.4.17.14]
* pbp2A (SAG2066): penicillin-binding protein 2A [K12555; EC 2.4.99.28, 3.4.16.4]
* pbpX (SAG0287): penicillin-binding protein 2X [K12556]

This pathway is Metabolic pathways - Streptococcus agalactiae 2603 (serotype V).
KEGG pathway sag01100

Modules complete in this genome:
* Cysteine biosynthesis, serine => cysteine (M00021)
* Riboflavin biosynthesis, plants and bacteria, GTP => riboflavin/FMN/FAD (M00125)
* C10-C20 isoprenoid biosynthesis, bacteria (M00364)
* De novo purine biosynthesis, PRPP + glutamine => IMP (M00048)
* Adenine ribonucleotide biosynthesis, IMP => ADP,ATP (M00049)
* Guanine ribonucleotide biosynthesis, IMP => GDP,GTP (M00050)
* Pyrimidine ribonucleotide biosynthesis, UMP => UDP/UTP,CDP/CTP (M00052)
* Deoxyribonucleotide biosynthesis, ADP/GDP/CDP/UDP => dATP/dGTP/dCTP/dUTP (M00053)
* beta-Oxidation, acyl-CoA synthesis (M00086)
* C1-unit interconversion, prokaryotes (M00140)
* Glycolysis, core module involving three-carbon compounds (M00002)
* PRPP biosynthesis, ribose-5P => PRPP (M00005)
* Glycolysis (Embden-Meyerhof pathway), glucose => pyruvate (M00001)
* Pentose phosphate pathway, non-oxidative phase, fructose-6P => ribose-5P (M00007)
* Proline biosynthesis, glutamate => proline (M00015)
* Threonine biosynthesis, aspartate => homoserine => threonine (M00018)
* Coenzyme A biosynthesis, pantothenate => CoA (M00120)
* UDP-Glc biosynthesis, Glc => UDP-Glc (M00549)
* Ascorbate degradation, ascorbate => D-xylulose-5P (M00550)
* F-type ATPase, prokaryotes and chloroplasts (M00157)
* Phosphate acetyltransferase-acetate kinase pathway, acetyl-CoA => acetate (M00579)
* Fatty acid biosynthesis, initiation (M00082)
* Fatty acid biosynthesis, elongation (M00083)
* Pyruvate oxidation, pyruvate => acetyl-CoA (M00307)
* Arginine biosynthesis, ornithine => arginine (M00844)
* Glycogen degradation, glycogen => glucose-6P (M00855)
* dTDP-L-Rha biosynthesis, Glc-1P => dTDP-L-Rha (M00793)
* Glycogen biosynthesis, glucose-1P => glycogen/starch (M00854)
* Pyrimidine deoxyribonucleotide biosynthesis, UDP => dTTP (M00938)
* CMP-Neu5Ac biosynthesis, bacteria, UDP-GlcNAc => CMP-Neu5Ac (M00922)
* UDP-GlcNAc biosynthesis, prokaryotes, Fru-6P => UDP-GlcNAc (M00909)
* Thiamine salvage pathway, HMP/HET => TMP (M00899)
* UDP-MurNAc biosynthesis, Fru-6P => UDP-MurNAc (M00995)

Related pathways:
* Glycolysis / Gluconeogenesis; Citrate cycle (TCA cycle); Pentose phosphate pathway; Pentose and glucuronate interconversions; Fructose and mannose metabolism; Galactose metabolism; Ascorbate and aldarate metabolism; Fatty acid biosynthesis; Fatty acid elongation; Fatty acid degradation; Oxidative phosphorylation; Arginine biosynthesis; Purine metabolism; Pyrimidine metabolism; Alanine, aspartate and glutamate metabolism; Glycine, serine and threonine metabolism; Monobactam biosynthesis; Cysteine and methionine metabolism; Valine, leucine and isoleucine degradation; Valine, leucine and isoleucine biosynthesis; Lysine biosynthesis; Lysine degradation; Penicillin and cephalosporin biosynthesis; Arginine and proline metabolism; Carbapenem biosynthesis; Tyrosine metabolism; Benzoate degradation; Tryptophan metabolism; Phenylalanine, tyrosine and tryptophan biosynthesis; Taurine and hypotaurine metabolism; Selenocompound metabolism; Cyanoamino acid metabolism; D-Amino acid metabolism; Glutathione metabolism; Starch and sucrose metabolism; Other glycan degradation; Amino sugar and nucleotide sugar metabolism; Streptomycin biosynthesis; Polyketide sugar unit biosynthesis; Acarbose and validamycin biosynthesis; O-Antigen nucleotide sugar biosynthesis; O-Antigen repeat unit biosynthesis; Exopolysaccharide biosynthesis; Peptidoglycan biosynthesis; Teichoic acid biosynthesis; Glycerolipid metabolism; Inositol phosphate metabolism; Glycerophospholipid metabolism; Sphingolipid metabolism; Pyruvate metabolism; Xylene degradation; Chloroalkane and chloroalkene degradation; Naphthalene degradation; Aminobenzoate degradation; Glyoxylate and dicarboxylate metabolism; Propanoate metabolism; Styrene degradation; Butanoate metabolism; C5-Branched dibasic acid metabolism; One carbon pool by folate; Methane metabolism; Thiamine metabolism; Riboflavin metabolism; Vitamin B6 metabolism; Nicotinate and nicotinamide metabolism; Pantothenate and CoA biosynthesis; Biotin metabolism; Lipoic acid metabolism; Folate biosynthesis; Terpenoid backbone biosynthesis; Nitrogen metabolism; Sulfur metabolism
